BiGGr 37762_6: Oxidative Phosphorylation
Organism: Escherichia coli B (genome 37762.6)
49 reactions and 94 genes.
The model file names no subsystems; reactions are grouped by the subsystem or pathway that their identifiers have in BiGG, VMH, KEGG or MetaCyc, so a group may be only a fragment of its pathway.

1. glycerol-3-phosphate dehydrogenase (ubiquinone-8)
   sn-glycerol 3-phosphate(2-) + ubiquinone-8 => glycerone phosphate(2-) + ubiquinol-8  (cytosol)
   Genes: (KJKPBCMM_02986 and KJKPBCMM_02985 and KJKPBCMM_02984) or KJKPBCMM_04105
   Rhea 28751

2. gamma-butyrobetainyl-CoA: carnitine CoA transferase, EC 2.8.3.21
   gamma-butyrobetainyl-CoA(3-) + (R)-carnitine <=> (R)-carnitinyl-CoA(3-) + 4-(trimethylammonio)butanoate  (cytosol)
   Genes: KJKPBCMM_00762
   Rhea 28418

3. crotonobetainyl-CoA: carnitine CoA transferase, EC 2.8.3.21
   (R)-carnitine + (E)-4-(trimethylammonio)but-2-enoyl-CoA(3-) <=> (R)-carnitinyl-CoA(3-) + (E)-4-(trimethylammonio)but-2-enoate  (cytosol)
   Genes: KJKPBCMM_00762
   Rhea 28526

4. Carnityl-CoA dehydratse, EC 4.2.1.149
   (R)-carnitinyl-CoA(3-) <=> (E)-4-(trimethylammonio)but-2-enoyl-CoA(3-) + H2O  (cytosol)
   Genes: KJKPBCMM_00759
   Rhea 28338

5. carnitine-CoA racemase, EC 5.1.1
   (R)-carnitinyl-CoA(3-) <=> (S)-carnitinyl-CoA(3-)  (cytosol)
   Genes: KJKPBCMM_00759
   Rhea 30539

6. Crotonobetaine-CoA Ligase
   ATP(4-) + coenzyme A(4-) + (E)-4-(trimethylammonio)but-2-enoate => ADP(3-) + (E)-4-(trimethylammonio)but-2-enoyl-CoA(3-) + phosphate  (cytosol)
   Genes: KJKPBCMM_00760

7. ATP synthase (four protons for one ATP) (periplasm), EC 3.6.3.14
   ADP(3-) [cytosol] + 4 hydron [periplasm] + phosphate [cytosol] <=> ATP(4-) [cytosol] + H2O [cytosol] + 3 hydron [cytosol]
   Genes: (KJKPBCMM_00036 and KJKPBCMM_00028 and KJKPBCMM_00030 and KJKPBCMM_00032 and KJKPBCMM_00031 and KJKPBCMM_00029 and KJKPBCMM_00035 and KJKPBCMM_00033 and KJKPBCMM_00034) or (KJKPBCMM_00028 and KJKPBCMM_00030 and KJKPBCMM_00032 and KJKPBCMM_00031 and KJKPBCMM_00029 and KJKPBCMM_00035 and KJKPBCMM_00033 and KJKPBCMM_00034)

8. polyphosphate kinase
   ATP(4-) + diphosphate(3-) => ADP(3-) + triphosphate(4-)  (cytosol)
   Genes: KJKPBCMM_03219
   Rhea 29423

9. polyphosphate kinase
   ATP(4-) + phosphate => ADP(3-) + diphosphate(3-)  (cytosol)
   Genes: KJKPBCMM_03219
   Rhea 29431

10. D-Carnitine-CoA Ligase
   ATP(4-) + coenzyme A(4-) + (S)-carnitine => ADP(3-) + (S)-carnitinyl-CoA(3-) + phosphate  (cytosol)
   Genes: KJKPBCMM_00760
   Rhea 30543

11. Carnitine-CoA Ligase
   ATP(4-) + coenzyme A(4-) + (R)-carnitine => ADP(3-) + (R)-carnitinyl-CoA(3-) + phosphate  (cytosol)
   Genes: KJKPBCMM_00763

12. NADH dehydrogenase (demethylmenaquinone-8 & 0 protons)
   2-demethylmenaquinone-8 + hydron + NADH(2-) => 2-demethylmenaquinol-8 + NAD(1-)  (cytosol)
   Genes: KJKPBCMM_01938 or KJKPBCMM_01839 or KJKPBCMM_00770 or KJKPBCMM_00010
   Rhea 30507

13. Trimethylamine N-oxide reductase (demethylmenaquinol 8)
   2-demethylmenaquinol-8 + hydron + trimethylamine N-oxide => 2-demethylmenaquinone-8 + H2O + trimethylammonium  (cytosol)
   Genes: KJKPBCMM_01729 and KJKPBCMM_01730 and KJKPBCMM_01728
   Rhea 30583

14. glycerol-3-phosphate dehydrogenase (demethylmenaquinone-8), EC 1.1.99.5
   2-demethylmenaquinone-8 + sn-glycerol 3-phosphate(2-) => 2-demethylmenaquinol-8 + glycerone phosphate(2-)  (cytosol)
   Genes: KJKPBCMM_02986 and KJKPBCMM_02985 and KJKPBCMM_02984

15. Dimethyl sulfoxide reductase (Demethylmenaquinol 8)
   2-demethylmenaquinol-8 + dimethyl sulfoxide => 2-demethylmenaquinone-8 + dimethyl sulfide + H2O  (cytosol)
   Genes: KJKPBCMM_01729 and KJKPBCMM_01730 and KJKPBCMM_01728
   Rhea 30587

16. NADPH Quinone Reductase (2-Demethylmenaquinone-8)
   2-demethylmenaquinone-8 + hydron + NADPH(4-) => 2-demethylmenaquinol-8 + NADP(3-)  (cytosol)
   Genes: KJKPBCMM_03716
   Rhea 30511

17. Trimethylamine N-oxide reductase (demethylmenaquinol 8) (periplasm)
   2-demethylmenaquinol-8 [cytosol] + hydron [periplasm] + trimethylamine N-oxide [periplasm] => 2-demethylmenaquinone-8 [cytosol] + H2O [periplasm] + trimethylammonium [periplasm]
   Genes: (KJKPBCMM_01832 and KJKPBCMM_01831) or (KJKPBCMM_02674 and KJKPBCMM_02675)

18. Hydrogenase (Demethylmenaquinone-8: 2 protons) (periplasm), EC 1.18.99.1
   2-demethylmenaquinone-8 [cytosol] + dihydrogen [cytosol] + 2 hydron [cytosol] => 2-demethylmenaquinol-8 [cytosol] + 2 hydron [periplasm]
   Genes: (KJKPBCMM_01807 and KJKPBCMM_01808 and KJKPBCMM_01806) or (KJKPBCMM_03687 and KJKPBCMM_03690 and KJKPBCMM_03689 and KJKPBCMM_03688)

19. Dimethyl sulfoxide reductase (Demethylmenaquinol 8) (periplasm)
   2-demethylmenaquinol-8 [cytosol] + dimethyl sulfoxide [periplasm] => 2-demethylmenaquinone-8 [cytosol] + dimethyl sulfide [periplasm] + H2O [periplasm]
   Genes: KJKPBCMM_02674 and KJKPBCMM_02675

20. NADH dehydrogenase (demethylmenaquinone-8 & 3 protons) (periplasm), EC 1.6.5.3
   2-demethylmenaquinone-8 [cytosol] + 4 hydron [cytosol] + NADH(2-) [cytosol] => 2-demethylmenaquinol-8 [cytosol] + 3 hydron [periplasm] + NAD(1-) [cytosol]
   Genes: KJKPBCMM_03020 and KJKPBCMM_03018 and KJKPBCMM_03025 and KJKPBCMM_03023 and KJKPBCMM_03019 and KJKPBCMM_03029 and KJKPBCMM_03017 and KJKPBCMM_03028 and KJKPBCMM_03024 and KJKPBCMM_03022 and KJKPBCMM_03027 and KJKPBCMM_03021 and KJKPBCMM_03026

21. NAD(P) transhydrogenase (periplasm), EC 1.6.1.1
   2 hydron [periplasm] + NADH(2-) [cytosol] + NADP(3-) [cytosol] => 2 hydron [cytosol] + NAD(1-) [cytosol] + NADPH(4-) [cytosol]
   Genes: KJKPBCMM_02394 and KJKPBCMM_02395

22. NADH dehydrogenase (menaquinone-8 & 0 protons)
   hydron + menaquinone-8 + NADH(2-) => menaquinol-8 + NAD(1-)  (cytosol)
   Genes: KJKPBCMM_01938 or KJKPBCMM_00010 or KJKPBCMM_00770 or KJKPBCMM_01839
   Rhea 29243

23. Dimethyl sulfoxide reductase (Menaquinol 8)
   dimethyl sulfoxide + menaquinol-8 => dimethyl sulfide + H2O + menaquinone-8  (cytosol)
   Genes: (KJKPBCMM_02381 and KJKPBCMM_02382 and KJKPBCMM_02380 and KJKPBCMM_02379) or (KJKPBCMM_01729 and KJKPBCMM_01730 and KJKPBCMM_01728)
   Rhea 29203

24. glycerol-3-phosphate dehydrogenase (menaquinone-8)
   sn-glycerol 3-phosphate(2-) + menaquinone-8 => glycerone phosphate(2-) + menaquinol-8  (cytosol)
   Genes: KJKPBCMM_02986 and KJKPBCMM_02985 and KJKPBCMM_02984
   Rhea 29223

25. Trimethylamine N-oxide reductase (menaquinol 8)
   hydron + menaquinol-8 + trimethylamine N-oxide => H2O + menaquinone-8 + trimethylammonium  (cytosol)
   Genes: (KJKPBCMM_01729 and KJKPBCMM_01730 and KJKPBCMM_01728) or (KJKPBCMM_02381 and KJKPBCMM_02382 and KJKPBCMM_02380 and KJKPBCMM_02379)
   Rhea 29279

26. Hydrogenase (menaquinone8: 2 protons) (periplasm)
   dihydrogen [cytosol] + 2 hydron [cytosol] + menaquinone-8 [cytosol] => 2 hydron [periplasm] + menaquinol-8 [cytosol]
   Genes: (KJKPBCMM_01807 and KJKPBCMM_01808 and KJKPBCMM_01806) or (KJKPBCMM_03687 and KJKPBCMM_03690 and KJKPBCMM_03689 and KJKPBCMM_03688)

27. Trimethylamine N-oxide reductase (menaquinol 8) (periplasm)
   hydron [periplasm] + menaquinol-8 [cytosol] + trimethylamine N-oxide [periplasm] => H2O [periplasm] + menaquinone-8 [cytosol] + trimethylammonium [periplasm]
   Genes: (KJKPBCMM_01832 and KJKPBCMM_01831) or (KJKPBCMM_02674 and KJKPBCMM_02675)

28. L-Lactate dehydrogenase (menaquinone), EC 1.1.2.3
   (S)-lactate + menaquinone-8 => menaquinol-8 + pyruvate  (cytosol)
   Genes: (KJKPBCMM_00994 and KJKPBCMM_00996 and KJKPBCMM_00995) or KJKPBCMM_04300

29. Dimethyl sulfoxide reductase (Menaquinol 8) (periplasm)
   dimethyl sulfoxide [periplasm] + menaquinol-8 [cytosol] => dimethyl sulfide [periplasm] + H2O [periplasm] + menaquinone-8 [cytosol]
   Genes: KJKPBCMM_02674 and KJKPBCMM_02675

30. NADPH Quinone Reductase (Menaquinone-8)
   hydron + menaquinone-8 + NADPH(4-) => menaquinol-8 + NADP(3-)  (cytosol)
   Genes: KJKPBCMM_03716
   Rhea 29115

31. cytochrome oxidase bd (menaquinol-8: 2 protons) (periplasm)
   2 hydron [cytosol] + menaquinol-8 [cytosol] + 0.5 dioxygen [cytosol] => H2O [cytosol] + 2 hydron [periplasm] + menaquinone-8 [cytosol]
   Genes: KJKPBCMM_01812 and KJKPBCMM_01813

32. NADH dehydrogenase (menaquinone-8 & 3 protons) (periplasm), EC 1.6.5.3
   4 hydron [cytosol] + menaquinone-8 [cytosol] + NADH(2-) [cytosol] => 3 hydron [periplasm] + menaquinol-8 [cytosol] + NAD(1-) [cytosol]
   Genes: KJKPBCMM_03020 and KJKPBCMM_03018 and KJKPBCMM_03025 and KJKPBCMM_03023 and KJKPBCMM_03019 and KJKPBCMM_03029 and KJKPBCMM_03017 and KJKPBCMM_03028 and KJKPBCMM_03024 and KJKPBCMM_03022 and KJKPBCMM_03027 and KJKPBCMM_03021 and KJKPBCMM_03026

33. quinol monooxygenase (menaquinol 8)
   menaquinol-8 + 2 dioxygen => 2 hydron + menaquinone-8 + 2 superoxide  (cytosol)
   Genes: KJKPBCMM_03717
   Rhea 29183

34. nitrite Reductase (NADH), EC 1.7.1.15, 1.7.1.4
   5 hydron + 3 NADH(2-) + nitrite => 2 H2O + 3 NAD(1-) + ammonium  (cytosol)
   Genes: KJKPBCMM_04044 and KJKPBCMM_04043

35. NAD transhydrogenase, EC 1.6.1.1, 1.6.1.2, 1.6.1.3
   NAD(1-) + NADPH(4-) => NADH(2-) + NADP(3-)  (cytosol)
   Genes: KJKPBCMM_00279
   Rhea 11692

36. NADH dehydrogenase (ubiquinone-8 )
   hydron + NADH(2-) + ubiquinone-8 => NAD(1-) + ubiquinol-8  (cytosol)
   Genes: KJKPBCMM_01938 or KJKPBCMM_00770 or KJKPBCMM_00010 or KJKPBCMM_01839
   Rhea 29107

37. NADH dehydrogenase (ubiquinone-8 & 3 protons) (periplasm), EC 1.6.5.3
   4 hydron [cytosol] + NADH(2-) [cytosol] + ubiquinone-8 [cytosol] => 3 hydron [periplasm] + NAD(1-) [cytosol] + ubiquinol-8 [cytosol]
   Genes: KJKPBCMM_03563

38. cytochrome oxidase bd (ubiquinol-8: 2 protons) (periplasm)
   2 hydron [cytosol] + 0.5 dioxygen [cytosol] + ubiquinol-8 [cytosol] => H2O [cytosol] + 2 hydron [periplasm] + ubiquinone-8 [cytosol]
   Genes: (KJKPBCMM_01812 and KJKPBCMM_01813) or (KJKPBCMM_01424 and KJKPBCMM_01423 and KJKPBCMM_01425)

39. NADPH Quinone Reductase (Ubiquinone-8)
   hydron + NADPH(4-) + ubiquinone-8 => NADP(3-) + ubiquinol-8  (cytosol)
   Genes: KJKPBCMM_03716
   Rhea 29111

40. hydrogenase (ubiquinone-8: 2 protons) (periplasm)
   dihydrogen [cytosol] + 2 hydron [cytosol] + ubiquinone-8 [cytosol] => 2 hydron [periplasm] + ubiquinol-8 [cytosol]
   Genes: (KJKPBCMM_01807 and KJKPBCMM_01808 and KJKPBCMM_01806) or (KJKPBCMM_03687 and KJKPBCMM_03690 and KJKPBCMM_03689 and KJKPBCMM_03688) or (KJKPBCMM_03412 and KJKPBCMM_03413 and KJKPBCMM_03414 and KJKPBCMM_03410 and KJKPBCMM_03411 and KJKPBCMM_03409)

41. cytochrome oxidase bo3 (ubiquinol-8: 4 protons) (periplasm)
   4 hydron [cytosol] + 0.5 dioxygen [cytosol] + ubiquinol-8 [cytosol] => H2O [cytosol] + 4 hydron [periplasm] + ubiquinone-8 [cytosol]
   Genes: KJKPBCMM_01119 and KJKPBCMM_01118 and KJKPBCMM_01116 and KJKPBCMM_01117

42. formate dehydrogenase (quinone-8) (periplasm)
   formate [periplasm] + 2 hydron [cytosol] + ubiquinone-8 [cytosol] => CO2 [periplasm] + hydron [periplasm] + ubiquinol-8 [cytosol]
   Genes: (KJKPBCMM_00208 and KJKPBCMM_00210 and KJKPBCMM_00207) or (KJKPBCMM_02273 and KJKPBCMM_02276 and KJKPBCMM_02275)

43. Formate Dehydrogenase (menaquinone-8) (periplasm)
   formate [periplasm] + 2 hydron [cytosol] + menaquinone-8 [cytosol] => CO2 [periplasm] + hydron [periplasm] + menaquinol-8 [cytosol]
   Genes: (KJKPBCMM_02273 and KJKPBCMM_02276 and KJKPBCMM_02275) or (KJKPBCMM_00208 and KJKPBCMM_00210 and KJKPBCMM_00207)

44. pyruvate oxidase
   H2O + pyruvate + ubiquinone-8 => acetate + CO2 + ubiquinol-8  (cytosol)
   Genes: KJKPBCMM_01706

45. Glucose dehydrogenase (ubiquinone-8 as acceptor) (periplasm)
   D-glucopyranose [periplasm] + H2O [periplasm] + ubiquinone-8 [cytosol] => D-gluconate [periplasm] + hydron [periplasm] + ubiquinol-8 [cytosol]
   Genes: KJKPBCMM_00843 or KJKPBCMM_01643

46. L-Lactate dehydrogenase (ubiquinone), EC 1.1.2.3
   (S)-lactate + ubiquinone-8 => pyruvate + ubiquinol-8  (cytosol)
   Genes: (KJKPBCMM_00996 and KJKPBCMM_00994 and KJKPBCMM_00995) or KJKPBCMM_04300

47. D-lactate dehydrogenase
   (R)-lactate + ubiquinone-8 => pyruvate + ubiquinol-8  (cytosol)
   Genes: KJKPBCMM_02877
   Rhea 29079

48. quinol monooxygenase (Ubiquinol-8)
   2 dioxygen + ubiquinol-8 => 2 hydron + 2 superoxide + ubiquinone-8  (cytosol)
   Genes: KJKPBCMM_03717
   Rhea 29175

49. succinate dehydrogenase (irreversible)
   ubiquinone-8 + succinate(2-) => fumarate(2-) + ubiquinol-8  (cytosol)
   Genes: KJKPBCMM_01412 and KJKPBCMM_01413 and KJKPBCMM_01414 and KJKPBCMM_01415
   Rhea 29187

Genes: KJKPBCMM_02986, KJKPBCMM_02985, KJKPBCMM_02984, KJKPBCMM_04105, KJKPBCMM_01706, KJKPBCMM_01938, KJKPBCMM_01839, KJKPBCMM_00770, KJKPBCMM_00010, KJKPBCMM_02381, KJKPBCMM_02382, KJKPBCMM_02380, KJKPBCMM_02379, KJKPBCMM_01729, KJKPBCMM_01730, KJKPBCMM_01728, KJKPBCMM_00762, KJKPBCMM_00759, KJKPBCMM_00279, KJKPBCMM_04044, KJKPBCMM_04043, KJKPBCMM_02394, KJKPBCMM_02395, KJKPBCMM_01832, KJKPBCMM_01831, KJKPBCMM_02674, KJKPBCMM_02675, KJKPBCMM_00036, KJKPBCMM_00028, KJKPBCMM_00030, KJKPBCMM_00032, KJKPBCMM_00031, KJKPBCMM_00029, KJKPBCMM_00035, KJKPBCMM_00033, KJKPBCMM_00034, KJKPBCMM_00843, KJKPBCMM_01643, KJKPBCMM_01807, KJKPBCMM_01808, KJKPBCMM_01806, KJKPBCMM_03687, KJKPBCMM_03690, KJKPBCMM_03689, KJKPBCMM_03688, KJKPBCMM_01812, KJKPBCMM_01813, KJKPBCMM_01424, KJKPBCMM_01423, KJKPBCMM_01425, KJKPBCMM_00994, KJKPBCMM_00996, KJKPBCMM_00995, KJKPBCMM_04300, KJKPBCMM_03716, KJKPBCMM_03219, KJKPBCMM_02877, KJKPBCMM_03717, KJKPBCMM_03412, KJKPBCMM_03413, KJKPBCMM_03414, KJKPBCMM_03410, KJKPBCMM_03411, KJKPBCMM_03409, KJKPBCMM_01119, KJKPBCMM_01118, KJKPBCMM_01116, KJKPBCMM_01117, KJKPBCMM_01412, KJKPBCMM_01413, KJKPBCMM_01414, KJKPBCMM_01415, KJKPBCMM_03563, KJKPBCMM_03020, KJKPBCMM_03018, KJKPBCMM_03025, KJKPBCMM_03023, KJKPBCMM_03019, KJKPBCMM_03029, KJKPBCMM_03017, KJKPBCMM_03028, KJKPBCMM_03024, KJKPBCMM_03022, KJKPBCMM_03027, KJKPBCMM_03021, KJKPBCMM_03026, KJKPBCMM_00760, KJKPBCMM_00763, KJKPBCMM_00208, KJKPBCMM_00210, KJKPBCMM_00207, KJKPBCMM_02273, KJKPBCMM_02276, KJKPBCMM_02275